Pathway: Metabolic pathways - Xanthomonas axonopodis Xac29-1 (part 8 of 8)
KEGG pathway xao01100
Organism: Xanthomonas axonopodis Xac29-1 (Prokaryotes > Bacteria > other Gammaproteobacteria > Xanthomonas)
Derived from the reference map by orthology, which does not show that the pathway is active here.
Only part of this genome's gene assignments is listed here.

[Further reactions]
  Glutathione disulfide <=> Glutathione. 2 Glutathione + NADP+ <=> Glutathione disulfide + NADPH + H+ (R00115, EC 1.8.1.7). Catalysed by glutathione reductase (NADPH): XAC29_14025.
  Glutathione disulfide <=> Glutathione. Hydrogen peroxide + 2 Glutathione <=> Glutathione disulfide + 2 H2O (R00274, EC 1.11.1.9). Catalysed by glutathione peroxidase: XAC29_07350, XAC29_07815, XAC29_21875.
  Glutathione disulfide <=> Glutathione. 2 Glutathione + ROOH <=> Glutathione disulfide + H2O + ROH (R12578, EC 1.11.1.27). Catalysed by glutaredoxin/glutathione-dependent peroxiredoxin: XAC29_05785.
  L-Fuculose 1-phosphate <=> Glycerone phosphate. L-Fuculose 1-phosphate <=> Glycerone phosphate + (S)-Lactaldehyde (R02262, EC 4.1.2.17). Catalysed by L-fuculose-phosphate aldolase: XAC29_21405.
  L-Fucose <=> L-Fucono-1,5-lactone. L-Fucose + NAD+ <=> L-Fucono-1,5-lactone + NADH + H+ (R08926, EC 1.1.1.122). Catalysed by D-threo-aldose 1-dehydrogenase: XAC29_00815, XAC29_21075.
  L-Fucono-1,5-lactone <=> L-Fuconate. L-Fucono-1,5-lactone + H2O <=> L-Fuconate (R10689, EC 3.1.1.120). Catalysed by L-fucono-1,5-lactonase: XAC29_21080.
  Nitroalkane <=> Nitrite. Ethylnitronate + Oxygen + Reduced FMN <=> Acetaldehyde + Nitrite + FMN + H2O (R00025, EC 1.13.12.16). Catalysed by nitronate monooxygenase: XAC29_06490.
  Peptide <=> L-Proline. Peptide + H2O <=> L-Proline + Peptide (R00135, EC 3.4.11.5). Catalysed by proline iminopeptidase: XAC29_04625.
  4-Carboxy-4-hydroxy-2-oxoadipate <=> Oxaloacetate. 4-Carboxy-4-hydroxy-2-oxoadipate <=> Oxaloacetate + Pyruvate (R00350, EC 4.1.3.17). Catalysed by 4-hydroxy-4-methyl-2-oxoglutarate aldolase: XAC29_20920.
  4-Hydroxy-2-oxoglutarate <=> Glyoxylate. 4-Hydroxy-2-oxoglutarate <=> Pyruvate + Glyoxylate (R00470, EC 4.1.3.42). Catalysed by 2-dehydro-3-deoxyphosphogluconate aldolase / (4S)-4-hydroxy-2-oxoglutarate aldolase: XAC29_10450.
  L-Asparagine <=> L-Aspartate. L-Asparagine + H2O <=> L-Aspartate + Ammonia (R00485, EC 3.5.1.1). Catalysed by L-asparaginase: XAC29_04740; L-asparaginase / beta-aspartyl-peptidase: XAC29_01275.
  L-Asparagine <=> L-Aspartate. ATP + L-Aspartate + L-Glutamine + H2O <=> AMP + Diphosphate + L-Asparagine + L-Glutamate (R00578, EC 6.3.5.4). Catalysed by asparagine synthase (glutamine-hydrolysing): XAC29_00255, XAC29_00300, asnB (XAC29_07235), XAC29_07445.
  ITP <=> IMP. ITP + H2O <=> IMP + Diphosphate (R00720, EC 3.6.1.66). Catalysed by XTP/dITP diphosphohydrolase: XAC29_17315; nucleoside triphosphate diphosphatase: mazG.
  ITP <=> IDP. ATP + IDP <=> ADP + ITP (R00722, EC 2.7.4.6). Catalysed by nucleoside-diphosphate kinase: ndk.
  Ethanol <=> Acetaldehyde. Ethanol + NADP+ <=> Acetaldehyde + NADPH + H+ (R00746, EC 1.1.1.2). Catalysed by alcohol dehydrogenase (NADP+): XAC29_00160.
  Ethanol <=> Acetaldehyde. Ethanol + NAD+ <=> Acetaldehyde + NADH + H+ (R00754, EC 1.1.1.1). Catalysed by alcohol dehydrogenase: XAC29_14405; S-(hydroxymethyl)glutathione dehydrogenase / alcohol dehydrogenase: XAC29_03310, XAC29_03735.
  D-Ribose <=> D-Ribose 5-phosphate. ATP + D-Ribose <=> ADP + D-Ribose 5-phosphate (R01051, EC 2.7.1.15). Catalysed by ribokinase: XAC29_04170, XAC29_15665.
  ADP-ribose <=> D-Ribose 5-phosphate. ADP-ribose + H2O <=> AMP + D-Ribose 5-phosphate (R01054, EC 3.6.1.13, 3.6.1.-). Catalysed by ADP-ribose diphosphatase: XAC29_04635; ADP compounds hydrolase: nudE (XAC29_15600).
  2-Oxosuccinamate <=> Oxaloacetate. 2-Oxosuccinamate + H2O <=> Oxaloacetate + Ammonia (R00348, EC 3.5.1.3). Catalysed by omega-amidase: XAC29_11765.
  5-Methylcytosine <=> Thymine. 5-Methylcytosine + H2O <=> Thymine + Ammonia (R01411, EC 3.5.4.1). Catalysed by cytosine/creatinine deaminase: XAC29_03245.
  1,4-beta-D-Xylan <=> D-Xylose. D-Xylose + 1,4-beta-D-Xylan <=> 1,4-beta-D-Xylan + H2O (R01433, EC 3.2.1.37). Catalysed by xylan 1,4-beta-xylosidase: XAC29_06405, XAC29_20440, XAC29_21070, XAC29_21340.
  D-Xylose <=> D-Xylulose (R01432, EC 5.3.1.5). Catalysed by xylose isomerase: XAC29_08935, XAC29_21310.
  Cob(I)alamin <=> Cobamide coenzyme. ATP + Cob(I)alamin <=> Triphosphate + Cobamide coenzyme (R01492, EC 2.5.1.17). Catalysed by cob(I)alamin adenosyltransferase: XAC29_04430; cob(I)alamin adenosyltransferase: XAC29_16235.
  Deoxycytidine <=> dCMP. dCMP + H2O <=> Deoxycytidine + Orthophosphate (R01664, EC 3.1.3.5). Catalysed by 5'-nucleotidase: XAC29_08040; 5'/3'-nucleotidase: surE.
  Pyridoxal <=> Pyridoxamine. Pyridoxamine + H2O + Oxygen <=> Pyridoxal + Ammonia + Hydrogen peroxide (R01710, EC 1.4.3.5). Catalysed by pyridoxamine 5'-phosphate oxidase: XAC29_15305.
  Pyridoxal <=> Pyridoxine. Pyridoxine + Oxygen <=> Pyridoxal + Hydrogen peroxide (R01711, EC 1.4.3.5). Catalysed by pyridoxamine 5'-phosphate oxidase: XAC29_15305.
  (R)-S-Lactoylglutathione <=> (R)-Lactate. (R)-S-Lactoylglutathione + H2O <=> Glutathione + (R)-Lactate (R01736, EC 3.1.2.6). Catalysed by hydroxyacylglutathione hydrolase: XAC29_05475.
  2-Keto-D-gluconic acid <=> D-Gluconic acid. D-Gluconic acid + NADP+ <=> 2-Keto-D-gluconic acid + NADPH + H+ (R01739, EC 1.1.1.215). Catalysed by glyoxylate/hydroxypyruvate/2-ketogluconate reductase: XAC29_13890.
  O-Acetyl-L-homoserine <=> L-Homoserine. Acetyl-CoA + L-Homoserine <=> CoA + O-Acetyl-L-homoserine (R01776, EC 2.3.1.31). Catalysed by homoserine O-acetyltransferase/O-succinyltransferase: XAC29_15470.
  Imidazole-4-acetaldehyde <=> Imidazole-4-acetate. Imidazole-4-acetaldehyde + NAD+ + H2O <=> Imidazole-4-acetate + NADH + H+ (R04065, EC 1.2.1.3). Catalysed by aldehyde dehydrogenase (NAD+): XAC29_04490, XAC29_21380.
  N-Methylhistamine <=> Methylimidazole acetaldehyde. N-Methylhistamine + H2O + Oxygen <=> Methylimidazole acetaldehyde + Ammonia + Hydrogen peroxide (R04674, EC 1.4.3.4). Catalysed by monoamine oxidase: XAC29_17440.
  Arachidonate <=> Phosphatidylcholine. Phosphatidylcholine + H2O <=> 1-Acyl-sn-glycero-3-phosphocholine + Arachidonate (R01317, EC 3.1.1.4). Catalysed by phospholipase A1/A2: XAC29_07380.
  Nicotinamide-beta-riboside <=> Nicotinamide D-ribonucleotide. Nicotinamide D-ribonucleotide + H2O <=> Nicotinamide-beta-riboside + Orthophosphate (R02323, EC 3.1.3.5). Catalysed by 5'-nucleotidase: XAC29_08040; 5'/3'-nucleotidase: surE.
  Nicotinamide D-ribonucleotide <=> NAD+. NAD+ + H2O <=> AMP + Nicotinamide D-ribonucleotide (R00103, EC 3.6.1.22, 3.6.1.9). Catalysed by NAD+ diphosphatase: XAC29_02560; nucleoside triphosphate diphosphatase: mazG.
  Nicotinamide D-ribonucleotide <=> NAD+. ATP + Nicotinamide D-ribonucleotide <=> Diphosphate + NAD+ (R00137, EC 2.7.7.18). Catalysed by nicotinate-nucleotide adenylyltransferase: nadD.
  Nicotinamide D-ribonucleotide <=> Nicotinamide. Nicotinamide D-ribonucleotide + Diphosphate <=> Nicotinamide + 5-Phospho-alpha-D-ribose 1-diphosphate (R01271, EC 2.4.2.12). Catalysed by nicotinamide phosphoribosyltransferase: XAC29_03430.
  Nicotinamide D-ribonucleotide <=> Nicotinate D-ribonucleotide. Nicotinamide D-ribonucleotide + H2O <=> Nicotinate D-ribonucleotide + Ammonia (R02322, EC 3.5.1.42). Catalysed by nicotinamide-nucleotide amidase: XAC29_08750.
  2,4-Diketo-3-deoxy-L-fuconate <=> (S)-Lactate. 2,4-Diketo-3-deoxy-L-fuconate + H2O <=> (S)-Lactate + Pyruvate (R10691, EC 3.7.1.26). Catalysed by 2,4-didehydro-3-deoxy-L-rhamnonate hydrolase: XAC29_21090.
  Deoxyuridine <=> dUMP. ATP + Deoxyuridine <=> ADP + dUMP (R02099, EC 2.7.1.21). Catalysed by thymidine kinase: XAC29_21595.
  Deoxyuridine <=> dUMP. dUMP + H2O <=> Deoxyuridine + Orthophosphate (R02102, EC 3.1.3.5). Catalysed by 5'-nucleotidase: XAC29_08040; 5'/3'-nucleotidase: surE.
  (R)-S-Lactoylglutathione <=> Methylglyoxal. (R)-S-Lactoylglutathione <=> Glutathione + Methylglyoxal (R02530, EC 4.4.1.5). Catalysed by lactoylglutathione lyase: XAC29_18495.
  beta-D-Fructose 6-phosphate <=> alpha-D-Glucose 6-phosphate. alpha-D-Glucose 6-phosphate <=> beta-D-Fructose 6-phosphate (R02740, EC 5.3.1.9). Catalysed by glucose-6-phosphate isomerase: pgi.
  2-Deoxy-D-ribose 5-phosphate <=> Deoxyribose. 2-Deoxy-D-ribose 5-phosphate + ADP <=> Deoxyribose + ATP (R02750, EC 2.7.1.15). Catalysed by ribokinase: XAC29_04170, XAC29_15665.
  3-Oxoacyl-[acyl-carrier protein] <=> (3R)-3-Hydroxyacyl-[acyl-carrier protein]. (3R)-3-Hydroxyacyl-[acyl-carrier protein] + NADP+ <=> 3-Oxoacyl-[acyl-carrier protein] + NADPH + H+ (R02767, EC 1.1.1.100). Catalysed by 3-oxoacyl-[acyl-carrier protein] reductase: XAC29_00420, XAC29_01980, fabG, XAC29_10755.
  (3R)-3-Hydroxyacyl-[acyl-carrier protein] <=> trans-2,3-Dehydroacyl-[acyl-carrier protein]. (3R)-3-Hydroxyacyl-[acyl-carrier protein] <=> trans-2,3-Dehydroacyl-[acyl-carrier protein] + H2O (R10208, EC 4.2.1.59). Catalysed by 3-hydroxyacyl-[acyl-carrier protein] dehydratase / trans-2-decenoyl-[acyl-carrier protein] isomerase: XAC29_18455; 3-hydroxyacyl-[acyl-carrier-protein] dehydratase: fabZ.
  UDP-N-acetylmuramoyl-L-alanyl-gamma-D-glutamyl-L-lysine <=> UDPMurNAc(oyl-L-Ala-D-gamma-Glu-L-Lys-D-Ala-D-Ala). ATP + UDP-N-acetylmuramoyl-L-alanyl-gamma-D-glutamyl-L-lysine + D-Alanyl-D-alanine <=> ADP + Orthophosphate + UDPMurNAc(oyl-L-Ala-D-gamma-Glu-L-Lys-D-Ala-D-Ala) (R04573, EC 6.3.2.10). Catalysed by UDP-N-acetylmuramoyl-tripeptide--D-alanyl-D-alanine ligase: XAC29_03960.
  UDPMurNAc(oyl-L-Ala-D-gamma-Glu-L-Lys-D-Ala-D-Ala) <=> MurAc(oyl-L-Ala-D-gamma-Glu-L-Lys-D-Ala-D-Ala)-diphospho-undecaprenol. UDPMurNAc(oyl-L-Ala-D-gamma-Glu-L-Lys-D-Ala-D-Ala) + di-trans,poly-cis-Undecaprenyl phosphate <=> UMP + MurAc(oyl-L-Ala-D-gamma-Glu-L-Lys-D-Ala-D-Ala)-diphospho-undecaprenol (R05629, EC 2.7.8.13). Catalysed by phospho-N-acetylmuramoyl-pentapeptide-transferase: mraY.
  MurAc(oyl-L-Ala-D-gamma-Glu-L-Lys-D-Ala-D-Ala)-diphospho-undecaprenol <=> Undecaprenyl-diphospho-N-acetylmuramoyl-(N-acetylglucosamine)-L-alanyl-gamma-D-glutamyl-L-lysyl-D-alanyl-D-alanine. MurAc(oyl-L-Ala-D-gamma-Glu-L-Lys-D-Ala-D-Ala)-diphospho-undecaprenol + UDP-N-acetyl-alpha-D-glucosamine <=> Undecaprenyl-diphospho-N-acetylmuramoyl-(N-acetylglucosamine)-L-alanyl-gamma-D-glutamyl-L-lysyl-D-alanyl-D-alanine + UDP (R05662, EC 2.4.1.227). Catalysed by UDP-N-acetylglucosamine--N-acetylmuramyl-(pentapeptide) pyrophosphoryl-undecaprenol N-acetylglucosamine transferase: murG.
  XTP <=> Xanthosine 5'-phosphate. XTP + H2O <=> Xanthosine 5'-phosphate + Diphosphate (R02720, EC 3.6.1.66). Catalysed by XTP/dITP diphosphohydrolase: XAC29_17315.
  Tropine <=> Tropinone. Tropine + NADP+ <=> Tropinone + NADPH + H+ (R02832, EC 1.1.1.206). Catalysed by tropinone reductase I: XAC29_19365.
  5-Hydroxyindoleacetaldehyde <=> Serotonin. Serotonin + H2O + Oxygen <=> 5-Hydroxyindoleacetaldehyde + Ammonia + Hydrogen peroxide (R02908, EC 1.4.3.4). Catalysed by monoamine oxidase: XAC29_17440.
  Pantetheine <=> Pantetheine 4'-phosphate. ATP + Pantetheine <=> ADP + Pantetheine 4'-phosphate (R02971, EC 2.7.1.33). Catalysed by type III pantothenate kinase: XAC29_20240.
  UDP-N-acetylmuramoyl-L-alanine <=> UDP-N-acetylmuramate. ATP + UDP-N-acetylmuramate + L-Alanine <=> ADP + Orthophosphate + UDP-N-acetylmuramoyl-L-alanine (R03193, EC 6.3.2.8). Catalysed by UDP-N-acetylmuramate--alanine ligase: murC (XAC29_03980).
  4-Trimethylammoniobutanal <=> 4-Trimethylammoniobutanoate. 4-Trimethylammoniobutanal + NAD+ + H2O <=> 4-Trimethylammoniobutanoate + NADH + H+ (R03283, EC 1.2.1.3). Catalysed by aldehyde dehydrogenase (NAD+): XAC29_04490, XAC29_21380.
  2-Carboxy-2,5-dihydro-5-oxofuran-2-acetate <=> 3-Carboxy-cis,cis-muconate (R03307, EC 5.5.1.2). Catalysed by 3-carboxy-cis,cis-muconate cycloisomerase: XAC29_01905.
  3-Carboxy-cis,cis-muconate <=> 3,4-Dihydroxybenzoate. 3,4-Dihydroxybenzoate + Oxygen <=> 3-Carboxy-cis,cis-muconate (R01631, EC 1.13.11.3). Catalysed by protocatechuate 3,4-dioxygenase, alpha subunit: XAC29_01900; protocatechuate 3,4-dioxygenase, beta subunit: XAC29_01895.
  2-Carboxy-2,5-dihydro-5-oxofuran-2-acetate <=> 2-Oxo-2,3-dihydrofuran-5-acetate. 2-Carboxy-2,5-dihydro-5-oxofuran-2-acetate <=> 2-Oxo-2,3-dihydrofuran-5-acetate + CO2 (R03470, EC 4.1.1.44). Catalysed by 4-carboxymuconolactone decarboxylase: XAC29_01915.
  3'-AMP <=> Adenosine. 3'-AMP + H2O <=> Adenosine + Orthophosphate (R01562, EC 3.1.3.6). Catalysed by 5'/3'-nucleotidase: surE.
  3'-UMP <=> Uridine. 3'-UMP + H2O <=> Uridine + Orthophosphate (R01877, EC 3.1.3.6). Catalysed by 5'/3'-nucleotidase: surE.
  Carbamate <=> Carbamoyl phosphate. ATP + Carbamate <=> ADP + Carbamoyl phosphate (R01395, EC 6.3.5.5). Catalysed by carbamoyl-phosphate synthase large subunit: carB; carbamoyl-phosphate synthase small subunit: XAC29_09380.
  D-Allose 6-phosphate <=> D-Allulose 6-phosphate (R09030, EC 5.3.1.6). Catalysed by ribose 5-phosphate isomerase B: XAC29_00870.
  L-Selenocysteine <=> L-Alanine + Hydrogen selenide. L-Selenocysteine + Reduced acceptor <=> Hydrogen selenide + L-Alanine + Acceptor (R03599, EC 4.4.1.16). Catalysed by cysteine desulfurase / selenocysteine lyase: XAC29_14940.
  Linoleate <=> Phosphatidylcholine. Phosphatidylcholine + H2O <=> 1-Acyl-sn-glycero-3-phosphocholine + Linoleate (R07064, EC 3.1.1.4). Catalysed by phospholipase A1/A2: XAC29_07380.
  Glutaminyl-tRNA <=> L-Glutamine. ATP + L-Glutamine + tRNA(Gln) <=> AMP + Diphosphate + Glutaminyl-tRNA (R03652, EC 6.1.1.18). Catalysed by glutaminyl-tRNA synthetase: XAC29_04550.
  2-Dehydro-3-deoxy-L-fuconate <=> L-Fuconate. L-Fuconate <=> 2-Dehydro-3-deoxy-L-fuconate + H2O (R03688, EC 4.2.1.68). Catalysed by L-fuconate dehydratase: XAC29_21095.
  Aminoacetone <=> Methylglyoxal. Aminoacetone + H2O + Oxygen <=> Methylglyoxal + Ammonia + Hydrogen peroxide (R02529, EC 1.4.3.4). Catalysed by monoamine oxidase: XAC29_17440.
  Phylloquinone <=> Phylloquinol. Phylloquinone + NADH + H+ <=> Phylloquinol + NAD+ (R03816, EC 1.6.5.2). Catalysed by NAD(P)H dehydrogenase (quinone): XAC29_00445, XAC29_11285; NAD(P)H dehydrogenase (quinone): XAC29_04760, XAC29_18870; NAD(P)H dehydrogenase (quinone): XAC29_01740.
  Glutaminyl-tRNA <=> L-Glutamyl-tRNA(Gln). Glutaminyl-tRNA + L-Glutamate + Orthophosphate + ADP <=> L-Glutamyl-tRNA(Gln) + L-Glutamine + ATP + H2O (R03905, EC 6.3.5.7). Catalysed by aspartyl-tRNA(Asn)/glutamyl-tRNA(Gln) amidotransferase subunit A: XAC29_01570.
  3'-CMP <=> Cytidine. 3'-CMP + H2O <=> Cytidine + Orthophosphate (R02370, EC 3.1.3.6). Catalysed by 5'/3'-nucleotidase: surE.
  2-Hydroxyglutarate <=> 2-Hydroxyglutaryl-CoA. Acetyl-CoA + 2-Hydroxyglutarate <=> Acetate + 2-Hydroxyglutaryl-CoA (R04000, EC 2.8.3.12). Catalysed by glutaconate CoA-transferase, subunit A: XAC29_01880; glutaconate CoA-transferase, subunit B: XAC29_01885.
  3-Hydroxyisovaleryl-CoA <=> 3-Methylcrotonyl-CoA. 3-Hydroxyisovaleryl-CoA <=> 3-Methylcrotonyl-CoA + H2O (R04137, EC 4.2.1.17). Catalysed by 3-hydroxyacyl-CoA dehydrogenase / enoyl-CoA hydratase / 3-hydroxybutyryl-CoA epimerase: XAC29_06645.
  Globoside <=> alpha-D-Galactosyl-(1->4)-beta-D-galactosyl-(1->4)-beta-D-glucosyl-(1<->1)-ceramide. alpha-D-Galactosyl-(1->4)-beta-D-galactosyl-(1->4)-beta-D-glucosyl-(1<->1)-ceramide + N-Acetyl-D-galactosamine <=> Globoside + H2O (R04184, EC 3.2.1.52). Catalysed by hexosaminidase: XAC29_15635.
  (2S,3S)-3-Hydroxy-2-methylbutanoyl-CoA <=> 2-Methylacetoacetyl-CoA. (2S,3S)-3-Hydroxy-2-methylbutanoyl-CoA + NAD+ <=> 2-Methylacetoacetyl-CoA + NADH + H+ (R04203, EC 1.1.1.35). Catalysed by 3-hydroxyacyl-CoA dehydrogenase / enoyl-CoA hydratase / 3-hydroxybutyryl-CoA epimerase: XAC29_06645.
  (2S,3S)-3-Hydroxy-2-methylbutanoyl-CoA <=> 2-Methylbut-2-enoyl-CoA. (2S,3S)-3-Hydroxy-2-methylbutanoyl-CoA <=> 2-Methylbut-2-enoyl-CoA + H2O (R04204, EC 4.2.1.17). Catalysed by 3-hydroxyacyl-CoA dehydrogenase / enoyl-CoA hydratase / 3-hydroxybutyryl-CoA epimerase: XAC29_06645.
  (1E)-4-Oxobut-1-ene-1,2,4-tricarboxylate <=> (1E,3E)-4-Hydroxybuta-1,3-diene-1,2,4-tricarboxylate (R07839, EC 5.3.2.8). Catalysed by 4-oxalomesaconate tautomerase: XAC29_20925.
  O-1-Alk-1-enyl-2-acyl-sn-glycero-3-phosphoethanolamine <=> 1-Alkenyl-2-acylglycerol. O-1-Alk-1-enyl-2-acyl-sn-glycero-3-phosphoethanolamine + H2O <=> 1-Alkenyl-2-acylglycerol + Ethanolamine phosphate (R07381, EC 3.1.4.3). Catalysed by phospholipase C: XAC29_05180, XAC29_16080.
  4-Carboxy-4-hydroxy-2-oxoadipate <=> (1E)-4-Oxobut-1-ene-1,2,4-tricarboxylate. 4-Carboxy-4-hydroxy-2-oxoadipate <=> (1E)-4-Oxobut-1-ene-1,2,4-tricarboxylate + H2O (R04478, EC 4.2.1.83). Catalysed by 4-oxalmesaconate hydratase: XAC29_20930.
  N-Acetyl-D-galactosaminyl-(N-acetylneuraminyl)-D-galactosyl-D-glucosylceramide <=> GM3. N-Acetyl-D-galactosaminyl-(N-acetylneuraminyl)-D-galactosyl-D-glucosylceramide + H2O <=> GM3 + N-Acetyl-D-galactosamine (R04586, EC 3.2.1.52). Catalysed by hexosaminidase: XAC29_15635.
  Phenylpropanoate <=> cis-3-(Carboxy-ethyl)-3,5-cyclo-hexadiene-1,2-diol. Phenylpropanoate + Oxygen + NADH + H+ <=> cis-3-(Carboxy-ethyl)-3,5-cyclo-hexadiene-1,2-diol + NAD+ (R06782, EC 1.14.12.19). Catalysed by 3-phenylpropionate/trans-cinnamate dioxygenase ferredoxin component: XAC29_14950.
  5-Hydroxyindoleacetaldehyde <=> 5-Hydroxyindoleacetate. 5-Hydroxyindoleacetaldehyde + NAD+ + H2O <=> 5-Hydroxyindoleacetate + H+ + NADH (R04903, EC 1.2.1.3). Catalysed by aldehyde dehydrogenase (NAD+): XAC29_04490, XAC29_21380.
  5-Hydroxykynurenamine <=> 4,6-Dihydroxyquinoline. 5-Hydroxykynurenamine + H2O + Oxygen <=> 4,6-Dihydroxyquinoline + Ammonia + Hydrogen peroxide + H2O (R04908, EC 1.4.3.4). Catalysed by monoamine oxidase: XAC29_17440.
  Se-Methyl-L-selenocysteine <=> Methaneselenol. Se-Methyl-L-selenocysteine + H2O <=> Pyruvate + Ammonia + Methaneselenol (R09366, EC 4.4.1.1). Catalysed by cystathionine gamma-lyase: XAC29_18340.
  Selenohomocysteine <=> L-Selenomethionine. Selenohomocysteine + 5-Methyltetrahydropteroyltri-L-glutamate <=> L-Selenomethionine + Tetrahydropteroyltri-L-glutamate (R09365, EC 2.1.1.13, 2.1.1.14). Catalysed by 5-methyltetrahydrofolate--homocysteine methyltransferase: XAC29_07865, XAC29_07870; 5-methyltetrahydropteroyltriglutamate--homocysteine methyltransferase: XAC29_01725.
  L-Selenomethionine <=> Methaneselenol. L-Selenomethionine + H2O <=> Methaneselenol + Ammonia + 2-Oxobutanoate (R04770, EC 4.4.1.1). Catalysed by cystathionine gamma-lyase: XAC29_18340.
  L-Selenomethionine <=> Selenomethionyl-tRNA(Met). ATP + L-Selenomethionine + tRNA(Met) <=> AMP + Diphosphate + Selenomethionyl-tRNA(Met) (R04773, EC 6.1.1.10). Catalysed by methionyl-tRNA synthetase: metG (XAC29_06995).
  GA2 <=> Lactosylceramide. GA2 + H2O <=> Lactosylceramide + N-Acetyl-D-galactosamine (R03492, EC 3.2.1.52). Catalysed by hexosaminidase: XAC29_15635.
  Guanosine 3'-phosphate <=> Guanosine. Guanosine 3'-phosphate + H2O <=> Guanosine + Orthophosphate (R02148, EC 3.1.3.6). Catalysed by 5'/3'-nucleotidase: surE.
  trans-3-Chloroacrylic acid <=> trans-3-Chloroallyl aldehyde. trans-3-Chloroallyl aldehyde + H2O <=> trans-3-Chloroacrylic acid + 2 H+ (R05237, EC 1.2.1.3). Catalysed by aldehyde dehydrogenase (NAD+): XAC29_04490, XAC29_21380.
  trans-3-Chloroallyl aldehyde <=> trans-3-Chloro-2-propene-1-ol. trans-3-Chloro-2-propene-1-ol + NAD+ <=> trans-3-Chloroallyl aldehyde + NADH + H+ (R05233, EC 1.1.1.1). Catalysed by alcohol dehydrogenase: XAC29_14405; S-(hydroxymethyl)glutathione dehydrogenase / alcohol dehydrogenase: XAC29_03310, XAC29_03735.
  cis-3-Chloroacrylic acid <=> cis-3-Chloroallyl aldehyde. cis-3-Chloroallyl aldehyde + H2O <=> cis-3-Chloroacrylic acid + 2 H+ (R05238, EC 1.2.1.3). Catalysed by aldehyde dehydrogenase (NAD+): XAC29_04490, XAC29_21380.
  cis-3-Chloroallyl aldehyde <=> cis-3-Chloro-2-propene-1-ol. cis-3-Chloro-2-propene-1-ol + NAD+ <=> cis-3-Chloroallyl aldehyde + NADH + H+ (R05234, EC 1.1.1.1). Catalysed by alcohol dehydrogenase: XAC29_14405; S-(hydroxymethyl)glutathione dehydrogenase / alcohol dehydrogenase: XAC29_03310, XAC29_03735.
  Chloroacetic acid <=> Chloroacetaldehyde. Chloroacetaldehyde + NAD+ + H2O <=> Chloroacetic acid + NADH + H+ (R05286, EC 1.2.1.3). Catalysed by aldehyde dehydrogenase (NAD+): XAC29_04490, XAC29_21380.
  cis-2-Chloro-4-carboxymethylenebut-2-en-1,4-olide <=> 2-Chloromaleylacetate. cis-2-Chloro-4-carboxymethylenebut-2-en-1,4-olide + H2O <=> 2-Chloromaleylacetate (R05511, EC 3.1.1.45). Catalysed by carboxymethylenebutenolidase: XAC29_13950.
  L-Allothreonine <=> Glycine. L-Allothreonine <=> Glycine + Acetaldehyde (R06171, EC 4.1.2.48). Catalysed by threonine aldolase: XAC29_02440.
  1-(1-Alkenyl)-sn-glycero-3-phosphoethanolamine <=> O-1-Alk-1-enyl-2-acyl-sn-glycero-3-phosphoethanolamine. O-1-Alk-1-enyl-2-acyl-sn-glycero-3-phosphoethanolamine + H2O <=> 1-(1-Alkenyl)-sn-glycero-3-phosphoethanolamine + Carboxylate (R07379, EC 3.1.1.4). Catalysed by phospholipase A1/A2: XAC29_07380.
  4-Fluoromuconolactone <=> 2-Maleylacetate. 4-Fluoromuconolactone + H2O <=> 2-Maleylacetate + Hydrofluoric acid (R08121, EC 3.1.1.45). Catalysed by carboxymethylenebutenolidase: XAC29_13950.
  Linamarin <=> Acetone cyanohydrin. Linamarin + H2O <=> Acetone cyanohydrin + beta-D-Glucose (R10040, EC 3.2.1.21). Catalysed by beta-glucosidase: XAC29_07305, XAC29_09005, XAC29_15645, XAC29_19665, XAC29_21345.
  2-Dehydro-3-deoxy-L-fuconate <=> 2,4-Diketo-3-deoxy-L-fuconate. 2-Dehydro-3-deoxy-L-fuconate + NAD+ <=> 2,4-Diketo-3-deoxy-L-fuconate + NADH + H+ (R10690, EC 1.1.1.434). Catalysed by 2-dehydro-3-deoxy-L-fuconate 4-dehydrogenase: XAC29_21085.
  (S)-2-Aminobutanoate <=> 2-Oxobutanoate. (S)-2-Aminobutanoate + 2-Oxoglutarate <=> 2-Oxobutanoate + L-Glutamate (R10991, EC 2.6.1.42). Catalysed by branched-chain amino acid aminotransferase: XAC29_04715.
  (S)-2-Aminobutanoate <=> gamma-L-Glutamyl-L-2-aminobutyrate. ATP + L-Glutamate + (S)-2-Aminobutanoate <=> ADP + Orthophosphate + gamma-L-Glutamyl-L-2-aminobutyrate (R10993, EC 6.3.2.2). Catalysed by glutamate---cysteine ligase: XAC29_03700.
  gamma-L-Glutamyl-L-2-aminobutyrate <=> Ophthalmate. ATP + gamma-L-Glutamyl-L-2-aminobutyrate + Glycine <=> ADP + Orthophosphate + Ophthalmate (R10994, EC 6.3.2.3). Catalysed by glutathione synthase: XAC29_15780.
  Oxamate <=> Oxalate. Oxamate + H2O <=> Oxalate + Ammonia (R11617, EC 3.5.1.126). Catalysed by oxamate amidohydrolase: XAC29_01565.
  H. pylori KDO2-lipid IVA <=> Stearoyl-KDO2-lipid IVA. Octadecanoyl-[acyl-carrier protein] + H. pylori KDO2-lipid IVA <=> Stearoyl-KDO2-lipid IVA + Acyl-carrier protein (R12193, EC 2.3.1.-). Catalysed by Kdo2-lipid IVA lauroyltransferase/acyltransferase: XAC29_17645, XAC29_19260.
  UDP-N-acetylmuramoyl-L-alanine <=> UDP-N-acetyl-alpha-D-muramoyl-L-alanyl-L-glutamate. ATP + UDP-N-acetylmuramoyl-L-alanine + L-Glutamate <=> ADP + Orthophosphate + UDP-N-acetyl-alpha-D-muramoyl-L-alanyl-L-glutamate (R12272, EC 6.3.2.53). Catalysed by UDP-N-acetylmuramoyl-L-alanine---L-glutamate ligase: murD (XAC29_14785).
  UDP-N-acetyl-alpha-D-muramoyl-L-alanyl-L-glutamate <=> UDP-N-acetylmuramoyl-L-alanyl-D-glutamate. ATP + UDP-N-acetyl-alpha-D-muramoyl-L-alanyl-L-glutamate + H2O <=> AMP + Diphosphate + UDP-N-acetylmuramoyl-L-alanyl-D-glutamate (R12271, EC 5.1.1.23). Catalysed by UDP-N-acetyl-alpha-D-muramoyl-L-alanyl-L-glutamate epimerase: XAC29_14790.
  Daidzin <=> Daidzein. Daidzin + H2O <=> Daidzein + beta-D-Glucose (R13051, EC 3.2.1.21). Catalysed by beta-glucosidase: XAC29_07305, XAC29_09005, XAC29_15645, XAC29_19665, XAC29_21345.
  Acyl-[acyl-carrier protein] + Malonyl-[acyl-carrier protein] <=> 3-Oxoacyl-[acyl-carrier protein] + CO2 + Acyl-carrier protein (R02768, EC 2.3.1.179, 2.3.1.41). Catalysed by 3-oxoacyl-[acyl-carrier-protein] synthase I: XAC29_18460, XAC29_20585; 3-oxoacyl-[acyl-carrier-protein] synthase II: XAC29_05675.

[Other genes on the map]
  XAC29_12465: ubiquinol cytochrome C oxidoreductase, iron-sulfur subunit [K00411; EC 7.1.1.8]
  XAC29_12460: ubiquinol cytochrome C oxidoreductase cytochrome B subunit [K00412]
  XAC29_11855: hypothetical protein [K00424; EC 7.1.1.7]
  XAC29_00920: fatty acid desaturase [K00507; EC 1.14.19.1]
  XAC29_06960: fatty-acid desaturase [K00507; EC 1.14.19.1]
  XAC29_18585: F0F1 ATP synthase subunit alpha [K02111; EC 7.1.2.2, 7.2.2.1]
  XAC29_18575: F0F1 ATP synthase subunit beta [K02112; EC 7.1.2.2, 7.2.2.1]
  XAC29_18590: F0F1 ATP synthase subunit delta [K02113]
  atpC (XAC29_18570): F-type H+-transporting ATPase subunit epsilon [K02114]
  XAC29_19750: cytochrome C oxidase subunit I [K02274; EC 7.1.1.9]
  XAC29_19755: cytochrome C oxidase subunit II [K02275; EC 7.1.1.9]
  XAC29_19735: cytochrome C oxidase subunit III [K02276; EC 7.1.1.9]
  XAC29_19295: hypothetical protein [K02847; EC 2.4.99.26]
  XAC29_03950: penicillin-binding protein 3 [K03587; EC 3.4.16.4]
  mtgA (XAC29_15505): monofunctional biosynthetic peptidoglycan transglycosylase [K03814; EC 2.4.99.28]
  XAC29_01875: vanillate O-demethylase oxygenase [K03862; EC 1.14.13.82]
  XAC29_19425: NADH dehydrogenase [K03885; EC 1.6.5.9]
  XAC29_15810: penicillin-binding protein 1B [K05365; EC 2.4.99.28, 3.4.16.4]
  XAC29_17250: penicillin-binding protein 1A [K05366; EC 2.4.99.28, 3.4.16.4]
  XAC29_03345: penicillin-binding protein 2 [K05515; EC 3.4.16.4]
  XAC29_03375: penicillin-binding protein 6 [K07258; EC 3.4.16.4]
  XAC29_06200: hypothetical protein [K07260; EC 3.4.17.14]
  XAC29_19970: hypothetical protein [K22769; EC 1.14.19.-]

[Modules complete in this genome]
  Valine/isoleucine biosynthesis, pyruvate => valine / 2-oxobutanoate => isoleucine (M00019)
  Shikimate pathway, phosphoenolpyruvate + erythrose-4P => chorismate (M00022)
  Tryptophan biosynthesis, chorismate => tryptophan (M00023)
  Phenylalanine biosynthesis, chorismate => phenylpyruvate => phenylalanine (M00024)
  Tyrosine biosynthesis, chorismate => HPP => tyrosine (M00025)
  Riboflavin biosynthesis, plants and bacteria, GTP => riboflavin/FMN/FAD (M00125)
  Tetrahydrofolate biosynthesis, GTP => THF (M00126)
  Histidine biosynthesis, PRPP => histidine (M00026)
  Methionine degradation (M00035)
  De novo purine biosynthesis, PRPP + glutamine => IMP (M00048)
  Adenine ribonucleotide biosynthesis, IMP => ADP,ATP (M00049)
  Guanine ribonucleotide biosynthesis, IMP => GDP,GTP (M00050)
  Pyrimidine ribonucleotide biosynthesis, UMP => UDP/UTP,CDP/CTP (M00052)
  Deoxyribonucleotide biosynthesis, ADP/GDP/CDP/UDP => dATP/dGTP/dCTP/dUTP (M00053)
  Methionine salvage pathway (M00034)
  Leucine degradation, leucine => acetoacetate + acetyl-CoA (M00036)
  beta-Oxidation, acyl-CoA synthesis (M00086)
  Glucuronate degradation, glucuronate => pyruvate + glyceraldehyde-3P (M00061)
  CMP-KDO biosynthesis, ribulose-5P => CMP-KDO (M00063)
  Cytochrome bd ubiquinol oxidase (M00153)
  Cysteine biosynthesis, homocysteine + serine => cysteine (M00338)
  Tyrosine degradation, tyrosine => homogentisate (M00044)
  Histidine degradation, histidine => N-formiminoglutamate => glutamate (M00045)
  NADH:quinone oxidoreductase, prokaryotes (M00144)
  Succinate dehydrogenase, prokaryotes (M00149)
  Citrate cycle, first carbon oxidation, oxaloacetate => 2-oxoglutarate (M00010)
  Citrate cycle, second carbon oxidation, 2-oxoglutarate => oxaloacetate (M00011)
  Glyoxylate cycle (M00012)
  Glycolysis, core module involving three-carbon compounds (M00002)
  Pentose phosphate pathway (Pentose phosphate cycle) (M00004)
  PRPP biosynthesis, ribose-5P => PRPP (M00005)
  Pentose phosphate pathway, oxidative phase, glucose-6P => ribulose-5P (M00006)
  Glycolysis (Embden-Meyerhof pathway), glucose => pyruvate (M00001)
  Glutathione biosynthesis, glutamate => glutathione (M00118)
  Pantothenate biosynthesis, valine/L-aspartate => pantothenate (M00119)
  Pentose phosphate pathway, non-oxidative phase, fructose-6P => ribose-5P (M00007)
  Entner-Doudoroff pathway, glucose-6P => glyceraldehyde-3P + pyruvate (M00008)
  Proline biosynthesis, glutamate => proline (M00015)
  Threonine biosynthesis, aspartate => homoserine => threonine (M00018)
  Coenzyme A biosynthesis, pantothenate => CoA (M00120)
  Heme biosynthesis, plants and bacteria, glutamate => heme (M00121)
  Cobalamin biosynthesis, cobyrinate a,c-diamide => cobalamin (M00122)
  Biotin biosynthesis, pimeloyl-ACP/CoA => biotin (M00123)
  Assimilatory sulfate reduction, sulfate => H2S (M00176)
  Cytochrome bc1 complex respiratory unit (M00151)
  Cytochrome c oxidase, prokaryotes (M00155)
  UDP-Glc biosynthesis, Glc => UDP-Glc (M00549)
  Galactonate degradation, De Ley-Doudoroff pathway, galactonate => glycerate-3P (M00552)
  Betaine biosynthesis, choline => betaine (M00555)
  Glycine cleavage system (M00621)
  Isoleucine biosynthesis, threonine => 2-oxobutanoate => isoleucine (M00570)
  F-type ATPase, prokaryotes and chloroplasts (M00157)
  Leucine biosynthesis, 2-oxoisovalerate => 2-oxoisocaproate (M00432)
  Fatty acid biosynthesis, initiation (M00082)
  Fatty acid biosynthesis, elongation (M00083)
  CAM (Crassulacean acid metabolism), dark (M00168)
  Pyruvate oxidation, pyruvate => acetyl-CoA (M00307)
  beta-Oxidation (M00087)
  Phosphatidylethanolamine (PE) biosynthesis, PA => PS => PE (M00093)
  Siroheme biosynthesis, glutamyl-tRNA => siroheme (M00846)
  dTDP-L-Rha biosynthesis, Glc-1P => dTDP-L-Rha (M00793)
  Lipoic acid biosynthesis, plants and bacteria, octanoyl-ACP => dihydrolipoyl-E2/H (M00881)
  Molybdenum cofactor biosynthesis, GTP => molybdenum cofactor (M00880)
  Pyrimidine deoxyribonucleotide biosynthesis, UDP => dTTP (M00938)
  Proline degradation, proline => glutamate (M00970)
  UDP-GlcNAc biosynthesis, prokaryotes, Fru-6P => UDP-GlcNAc (M00909)
  Adenine ribonucleotide degradation, AMP => Urate (M00958)
  UDP-MurNAc biosynthesis, Fru-6P => UDP-MurNAc (M00995)
  PreQ1 biosynthesis, GTP => 7-Aminomethyl-7-deazaguanine (M00988)
  UDP-GlcA/GalA biosynthesis, UDP-Glc => UDP-GlcA => UDP-GalA (M00999)
  UDP-MurNAc biosynthesis, anhMurNAc => UDP-MurNAc (M00996)
  UDP-Galf biosynthesis, UDP-Glc => UDP-Galf (M01004)
  Methylcitrate cycle (M00982)
  GDP-Man biosynthesis, Fru-6P => GDP-Man (M01000)

[Related pathways]
  Glycolysis / Gluconeogenesis; Citrate cycle (TCA cycle); Pentose phosphate pathway; Pentose and glucuronate interconversions; Fructose and mannose metabolism; Galactose metabolism; Ascorbate and aldarate metabolism; Fatty acid biosynthesis; Fatty acid degradation; Mycolic acid biosynthesis; Ubiquinone and other terpenoid-quinone biosynthesis; Oxidative phosphorylation; Arginine biosynthesis; Purine metabolism; Pyrimidine metabolism; Alanine, aspartate and glutamate metabolism; Glycine, serine and threonine metabolism; Monobactam biosynthesis; Cysteine and methionine metabolism; Valine, leucine and isoleucine degradation; Valine, leucine and isoleucine biosynthesis; Lysine biosynthesis; Lysine degradation; Penicillin and cephalosporin biosynthesis; Arginine and proline metabolism; Carbapenem biosynthesis; Histidine metabolism; Tyrosine metabolism; Phenylalanine metabolism; Chlorocyclohexane and chlorobenzene degradation; Benzoate degradation; Fluorobenzoate degradation; Tryptophan metabolism; Phenylalanine, tyrosine and tryptophan biosynthesis; Novobiocin biosynthesis; beta-Alanine metabolism; Selenocompound metabolism; Cyanoamino acid metabolism; D-Amino acid metabolism; Glutathione metabolism; Starch and sucrose metabolism; Other glycan degradation; Amino sugar and nucleotide sugar metabolism; Streptomycin biosynthesis; Polyketide sugar unit biosynthesis; Acarbose and validamycin biosynthesis; Lipopolysaccharide biosynthesis; O-Antigen nucleotide sugar biosynthesis; Exopolysaccharide biosynthesis; Peptidoglycan biosynthesis; Teichoic acid biosynthesis; Glycerolipid metabolism; Inositol phosphate metabolism; Glycerophospholipid metabolism; Ether lipid metabolism; alpha-Linolenic acid metabolism; Sphingolipid metabolism; Pyruvate metabolism; Xylene degradation; Toluene degradation; Chloroalkane and chloroalkene degradation; Naphthalene degradation; Aminobenzoate degradation; Glyoxylate and dicarboxylate metabolism; Nitrotoluene degradation; Propanoate metabolism; Styrene degradation; Butanoate metabolism; C5-Branched dibasic acid metabolism; One carbon pool by folate; Methane metabolism; Carbon fixation by Calvin cycle; Other carbon fixation pathways; Thiamine metabolism; Riboflavin metabolism; Vitamin B6 metabolism; Nicotinate and nicotinamide metabolism; Pantothenate and CoA biosynthesis; Biotin metabolism; Lipoic acid metabolism; Folate biosynthesis; Atrazine degradation; Porphyrin metabolism; Terpenoid backbone biosynthesis; Pinene, camphor and geraniol degradation; Nitrogen metabolism; Sulfur metabolism; Caprolactam degradation; Degradation of flavonoids; Biosynthesis of various alkaloids; Biosynthesis of various plant secondary metabolites; Biosynthesis of unsaturated fatty acids
